Squalene and cholesterol synthesis in Lactococcus garvieae ATCC 49156
Subsystem of AGORA2 Lactococcus garvieae ATCC 49156, a genome-scale metabolic model of Lactococcus garvieae ATCC 49156, version 2.01. It holds 6 reactions and 6 genes.
Reactions are grouped by the subsystem they have in other AGORA2 strains.

reaction | equation | compartment | EC | gene rule | PMID
Hydroxymethylglutaryl CoA reductase (ir) | 2 H+ + Hydroxymethylglutaryl-CoA + 2 NADH -> CoA + (R)-mevalonate + 2 NAD+ | cytoplasm | 1.1.1.88 | g.26658.CDS.1885 | -
Mevalonate Kinase (ATP) Cytosol | ATP + (R)-mevalonate -> (R)-5-phosphonatomevalonate(3-) + ADP + H+ | cytoplasm | - | g.26658.CDS.119 | -
Phosphomevalonate Kinase, Cytosol | (R)-5-phosphonatomevalonate(3-) + ATP -> (R)-5-Diphosphomevalonate + ADP | cytoplasm | - | g.26658.CDS.780 | -
Diphosphomevalonate Decarboxylase, Cytosol | (R)-5-Diphosphomevalonate + ATP -> ADP + CO2 + Isopentenyl diphosphate + phosphate | cytoplasm | - | g.26658.CDS.733 | -
Isopentenyl-Diphosphate D-Isomerase | Isopentenyl diphosphate <-> Dimethylallyl diphosphate | cytoplasm | 5.3.3.2 | g.26658.CDS.546 | -
Hydroxymethylglutaryl CoA synthase | CoA + H+ + Hydroxymethylglutaryl-CoA <-> Acetoacetyl-CoA + Acetyl-CoA + H2O | cytoplasm | 2.3.3.10 | g.26658.CDS.1470 | -

Genes: g.26658.CDS.733, g.26658.CDS.1885, g.26658.CDS.1470, g.26658.CDS.546, g.26658.CDS.119, g.26658.CDS.780